# Carbon metabolism - Paenisporosarcina antarctica
KEGG pathway panc01200
Organism: Paenisporosarcina antarctica (Prokaryotes > Bacteria > Bacilli > Paenisporosarcina)
Genes are placed on KEGG's reference pathway by orthology. The organism may not use every step.
Class: Pathway map

[Glycolysis (Embden-Meyerhof pathway), glucose => pyruvate (module M00001, complete in this genome)]
1. alpha-D-Glucose => alpha-D-Glucose 6-phosphate. ATP + alpha-D-Glucose <=> ADP + alpha-D-Glucose 6-phosphate (R01786, EC 2.7.1.2). Catalysed by glucokinase: E2636_11985.
2. alpha-D-Glucose 6-phosphate <=> D-Fructose 6-phosphate (R13199, EC 5.3.1.9). Catalysed by glucose-6-phosphate isomerase: E2636_11970.
3. D-Fructose 6-phosphate => D-Fructose 1,6-bisphosphate. ATP + D-Fructose 6-phosphate <=> ADP + D-Fructose 1,6-bisphosphate (R00756, EC 2.7.1.11). Catalysed by 6-phosphofructokinase 1: pfkA (E2636_05865).
4. D-Fructose 1,6-bisphosphate <=> Glycerone phosphate + D-Glyceraldehyde 3-phosphate (R01068, EC 4.1.2.13). Catalysed by fructose-bisphosphate aldolase, class I: E2636_02840; fructose-bisphosphate aldolase, class II: E2636_13565.
5. Glycerone phosphate <=> D-Glyceraldehyde 3-phosphate. D-Glyceraldehyde 3-phosphate <=> Glycerone phosphate (R01015, EC 5.3.1.1). Catalysed by triosephosphate isomerase (TIM): E2636_04860.
6. D-Glyceraldehyde 3-phosphate <=> 3-Phospho-D-glyceroyl phosphate. D-Glyceraldehyde 3-phosphate + Orthophosphate + NAD+ <=> 3-Phospho-D-glyceroyl phosphate + NADH + H+ (R01061, EC 1.2.1.12, 1.2.1.59). Catalysed by glyceraldehyde 3-phosphate dehydrogenase (phosphorylating): gap (E2636_04850); glyceraldehyde-3-phosphate dehydrogenase (NAD(P)+) (phosphorylating): E2636_05945. Alternatively: D-Glyceraldehyde 3-phosphate + Orthophosphate + NADP+ <=> 3-Phospho-D-glyceroyl phosphate + NADPH + H+ (R01063, EC 1.2.1.59). Catalysed by glyceraldehyde-3-phosphate dehydrogenase (NAD(P)+) (phosphorylating): E2636_05945.
7. 3-Phospho-D-glyceroyl phosphate <=> 3-Phospho-D-glycerate. ATP + 3-Phospho-D-glycerate <=> ADP + 3-Phospho-D-glyceroyl phosphate (R01512, EC 2.7.2.3). Catalysed by phosphoglycerate kinase: E2636_04855.
8. 3-Phospho-D-glycerate <=> 2-Phospho-D-glycerate. 2-Phospho-D-glycerate <=> 3-Phospho-D-glycerate (R01518, EC 5.4.2.11, 5.4.2.12). Catalysed by 2,3-bisphosphoglycerate-dependent phosphoglycerate mutase: E2636_01685; 2,3-bisphosphoglycerate-independent phosphoglycerate mutase: E2636_04865.
9. 2-Phospho-D-glycerate <=> Phosphoenolpyruvate. 2-Phospho-D-glycerate <=> Phosphoenolpyruvate + H2O (R00658, EC 4.2.1.11). Catalysed by enolase 1/2/3: E2636_04870.
10. Phosphoenolpyruvate => Pyruvate. ATP + Pyruvate <=> ADP + Phosphoenolpyruvate (R00200, EC 2.7.1.40). Catalysed by pyruvate kinase: pyk (E2636_05870).

[Citrate cycle (TCA cycle, Krebs cycle) (module M00009, complete in this genome)]
1. Acetyl-CoA + Oxaloacetate <=> Citrate. Citrate + CoA <=> Acetyl-CoA + H2O + Oxaloacetate (R00351, EC 2.3.3.1, 2.3.3.5). Catalysed by citrate synthase: citZ (E2636_05885).
2. Citrate => Isocitrate. Citrate <=> cis-Aconitate + H2O (R01325, EC 4.2.1.3). Catalysed by aconitate hydratase: acnA (E2636_07870), acnA (E2636_16915), E2636_17155. Then: Isocitrate <=> cis-Aconitate + H2O (R01900, EC 4.2.1.3). Catalysed by aconitate hydratase: acnA, E2636_17155. Alternatively: Citrate <=> Isocitrate (R01324, EC 4.2.1.3). Catalysed by aconitate hydratase: acnA, E2636_17155.
3. Isocitrate => 2-Oxoglutarate. Isocitrate + NADP+ <=> Oxalosuccinate + NADPH + H+ (R01899, EC 1.1.1.42). Catalysed by isocitrate dehydrogenase: E2636_05890. Then: Oxalosuccinate <=> 2-Oxoglutarate + CO2 (R00268, EC 1.1.1.42). Catalysed by isocitrate dehydrogenase: E2636_05890. Alternatively: Isocitrate + NADP+ <=> 2-Oxoglutarate + CO2 + NADPH + H+ (R00267, EC 1.1.1.42). Catalysed by isocitrate dehydrogenase: E2636_05890.
4. 2-Oxoglutarate + Enzyme N6-(lipoyl)lysine => [Dihydrolipoyllysine-residue succinyltransferase] S-succinyldihydrolipoyllysine. 2-Oxoglutarate + Thiamin diphosphate <=> 3-Carboxy-1-hydroxypropyl-ThPP + CO2 (R00621, EC 1.2.4.2). Catalysed by 2-oxoglutarate dehydrogenase E1 component: E2636_08480. Then: 3-Carboxy-1-hydroxypropyl-ThPP + Enzyme N6-(lipoyl)lysine <=> [Dihydrolipoyllysine-residue succinyltransferase] S-succinyldihydrolipoyllysine + Thiamin diphosphate (R03316, EC 1.2.4.2). Catalysed by 2-oxoglutarate dehydrogenase E1 component: E2636_08480. Alternatively: 2-Oxoglutarate + Enzyme N6-(lipoyl)lysine <=> [Dihydrolipoyllysine-residue succinyltransferase] S-succinyldihydrolipoyllysine + CO2 (R01700, EC 1.2.4.2). Catalysed by 2-oxoglutarate dehydrogenase E1 component: E2636_08480.
5. [Dihydrolipoyllysine-residue succinyltransferase] S-succinyldihydrolipoyllysine => Succinyl-CoA + Enzyme N6-(dihydrolipoyl)lysine. Succinyl-CoA + Enzyme N6-(dihydrolipoyl)lysine <=> CoA + [Dihydrolipoyllysine-residue succinyltransferase] S-succinyldihydrolipoyllysine (R02570, EC 2.3.1.61). Catalysed by 2-oxoglutarate dehydrogenase E2 component (dihydrolipoamide succinyltransferase): odhB (E2636_08475).
6. Enzyme N6-(dihydrolipoyl)lysine => Enzyme N6-(lipoyl)lysine. Enzyme N6-(dihydrolipoyl)lysine + NAD+ <=> Enzyme N6-(lipoyl)lysine + NADH + H+ (R07618, EC 1.8.1.4). Catalysed by dihydrolipoyl dehydrogenase: lpdA (E2636_07350), E2636_08180, lpdA (E2636_10790).
7. Succinyl-CoA <=> Succinate. ATP + Succinate + CoA <=> ADP + Orthophosphate + Succinyl-CoA (R00405, EC 6.2.1.5). Catalysed by succinyl-CoA synthetase alpha subunit: sucD (E2636_10150); succinyl-CoA synthetase beta subunit: sucC (E2636_10155). Alternatively: Succinyl-CoA + Acetate <=> Acetyl-CoA + Succinate (R10343, EC 2.8.3.18). Catalysed by succinyl-CoA:acetate CoA-transferase: E2636_12785.
8. Succinate <=> Fumarate. Quinone + Succinate <=> Hydroquinone + Fumarate (R02164, EC 1.3.5.1). Catalysed by succinate dehydrogenase flavoprotein subunit: sdhA (E2636_06155); succinate dehydrogenase iron-sulfur subunit: sdhB (E2636_06160); succinate dehydrogenase cytochrome b subunit: E2636_06150.
9. Fumarate <=> (S)-Malate. (S)-Malate <=> Fumarate + H2O (R01082, EC 4.2.1.2). Catalysed by fumarate hydratase, class I: E2636_03975; fumarate hydratase, class II: fumC (E2636_14890).
10. (S)-Malate => Oxaloacetate. (S)-Malate + NAD+ <=> Oxaloacetate + NADH + H+ (R00342, EC 1.1.1.37). Catalysed by malate dehydrogenase: mdh (E2636_05895), mdh (E2636_15950). Alternatively: (S)-Malate + Quinone <=> Oxaloacetate + Hydroquinone (R00361, EC 1.1.5.4). Catalysed by malate dehydrogenase (quinone): E2636_17815.

[Pentose phosphate pathway, non-oxidative phase, fructose-6P => ribose-5P (module M00007, complete in this genome)]
1. D-Fructose 6-phosphate + D-Glyceraldehyde 3-phosphate <=> D-Erythrose 4-phosphate + D-Xylulose 5-phosphate (R01067, EC 2.2.1.1). Catalysed by transketolase: tkt (E2636_09730), E2636_16510, E2636_16515.
2. D-Erythrose 4-phosphate + D-Fructose 6-phosphate <=> Sedoheptulose 7-phosphate + D-Glyceraldehyde 3-phosphate. Sedoheptulose 7-phosphate + D-Glyceraldehyde 3-phosphate <=> D-Erythrose 4-phosphate + D-Fructose 6-phosphate (R08575, EC 2.2.1.2). Catalysed by transaldolase: fsa (E2636_13560).
3. Sedoheptulose 7-phosphate + D-Glyceraldehyde 3-phosphate <=> D-Ribose 5-phosphate + D-Xylulose 5-phosphate (R01641, EC 2.2.1.1). Catalysed by transketolase: tkt, E2636_16510, E2636_16515.
4. D-Xylulose 5-phosphate <=> D-Ribulose 5-phosphate. D-Ribulose 5-phosphate <=> D-Xylulose 5-phosphate (R01529, EC 5.1.3.1). Catalysed by ribulose-phosphate 3-epimerase: E2636_10290.
5. D-Ribulose 5-phosphate <=> D-Ribose 5-phosphate. D-Ribose 5-phosphate <=> D-Ribulose 5-phosphate (R01056, EC 5.3.1.6). Catalysed by ribose 5-phosphate isomerase A: rpiA (E2636_15600); ribose 5-phosphate isomerase B: rpiB (E2636_13495).

[Formaldehyde assimilation, ribulose monophosphate pathway (module M00345, complete in this genome)]
1. D-Ribulose 5-phosphate + Formaldehyde <=> D-arabino-Hex-3-ulose 6-phosphate (R05338, EC 4.1.2.43). Catalysed by 3-hexulose-6-phosphate synthase: E2636_12245.
2. D-arabino-Hex-3-ulose 6-phosphate <=> D-Fructose 6-phosphate (R05339, EC 5.3.1.27). Catalysed by 6-phospho-3-hexuloisomerase: hxlB (E2636_12240).
3. D-Fructose 6-phosphate => D-Fructose 1,6-bisphosphate. Reaction R00756 (pfkA), as in step 3 of module M00001.
4. D-Fructose 1,6-bisphosphate <=> D-Glyceraldehyde 3-phosphate. Reaction R01068 (E2636_02840, E2636_13565), as in step 4 of module M00001.

[Glyoxylate cycle (module M00012, complete in this genome)]
1. Acetyl-CoA + Oxaloacetate <=> Citrate. Reaction R00351 (citZ), as in step 1 of module M00009.
2. Citrate => cis-Aconitate. Reaction R01325 (acnA, E2636_17155), as in step 2 of module M00009.
3. cis-Aconitate => Isocitrate. Reaction R01900 (acnA, E2636_17155), as in step 2 of module M00009.
4. Isocitrate => Glyoxylate. Isocitrate <=> Succinate + Glyoxylate (R00479, EC 4.1.3.1). Catalysed by isocitrate/methylisocitrate lyase: aceA (E2636_15355).
5. Acetyl-CoA + Glyoxylate <=> (S)-Malate. (S)-Malate + CoA <=> Acetyl-CoA + H2O + Glyoxylate (R00472, EC 2.3.3.9). Catalysed by malate synthase: E2636_15365, E2636_15445.
6. (S)-Malate <=> Oxaloacetate. Reaction R00342 (mdh), as in step 10 of module M00009.

[Glycine cleavage system (module M00621, complete in this genome)]
1. Glycine + Lipoylprotein <=> [Protein]-S8-aminomethyldihydrolipoyllysine + CO2 (R03425, EC 1.4.4.2). Catalysed by glycine cleavage system P protein (glycine dehydrogenase) subunit 1: E2636_07180; glycine cleavage system P protein (glycine dehydrogenase) subunit 2: E2636_07185.
2. [Protein]-S8-aminomethyldihydrolipoyllysine + Tetrahydrofolate <=> Dihydrolipoylprotein + 5,10-Methylenetetrahydrofolate + Ammonia (R04125, EC 2.1.2.10). Catalysed by glycine cleavage system T protein (aminomethyltransferase): gcvT (E2636_07175).
3. Dihydrolipoylprotein => Lipoylprotein. Dihydrolipoylprotein + NAD+ <=> Lipoylprotein + NADH + H+ (R03815, EC 1.8.1.4). Catalysed by dihydrolipoyl dehydrogenase: lpdA, E2636_08180.
4. From the substrate of step 2: Glycine + Tetrahydrofolate => Ammonia + 5,10-Methylenetetrahydrofolate. Glycine + Tetrahydrofolate + NAD+ <=> 5,10-Methylenetetrahydrofolate + Ammonia + CO2 + NADH + H+ (R01221, EC 1.4.1.27). Catalysed by glycine cleavage system P protein (glycine dehydrogenase) subunit 1: E2636_07180; glycine cleavage system P protein (glycine dehydrogenase) subunit 2: E2636_07185; dihydrolipoyl dehydrogenase: lpdA, E2636_08180; glycine cleavage system T protein (aminomethyltransferase): gcvT; glycine cleavage system H protein: gcvH (E2636_04990).

[Cysteine biosynthesis, serine => cysteine (module M00021, complete in this genome)]
1. L-Serine => O-Acetyl-L-serine. L-Serine + Acetyl-CoA <=> O-Acetyl-L-serine + CoA (R00586, EC 2.3.1.30). Catalysed by serine O-acetyltransferase: cysE (E2636_00665).
2. O-Acetyl-L-serine + Hydrogen sulfide => L-Cysteine. O-Acetyl-L-serine + Hydrogen sulfide <=> L-Cysteine + Acetate (R00897, EC 2.5.1.47). Catalysed by cysteine synthase: cysK (E2636_08910), cysK (E2636_18445).

[Phosphate acetyltransferase-acetate kinase pathway, acetyl-CoA => acetate (module M00579, complete in this genome)]
1. Acetyl-CoA <=> Acetyl phosphate. Acetyl-CoA + Orthophosphate <=> CoA + Acetyl phosphate (R00230, EC 2.3.1.8). Catalysed by phosphate acetyltransferase: pta (E2636_13780); putative phosphotransacetylase: pduL (E2636_15965).
2. Acetyl phosphate <=> Acetate. ATP + Acetate <=> ADP + Acetyl phosphate (R00315, EC 2.7.2.1). Catalysed by acetate kinase: E2636_05800.

[Reductive pentose phosphate cycle (Calvin cycle) (module M00165, partly present)]
1. CO2 + D-Ribulose 1,5-bisphosphate => 3-Phospho-D-glycerate. Reaction R00024. No gene is listed for this step.
2. 3-Phospho-D-glycerate <=> 3-Phospho-D-glyceroyl phosphate. Reaction R01512 (E2636_04855), as in step 7 of module M00001.
3. 3-Phospho-D-glyceroyl phosphate <=> D-Glyceraldehyde 3-phosphate. Reaction R01061 (gap, E2636_05945), as in step 6 of module M00001. Alternatively: Reaction R01063 (E2636_05945), as in step 6 of module M00001.
4. D-Glyceraldehyde 3-phosphate <=> Glycerone phosphate. Reaction R01015 (E2636_04860), as in step 5 of module M00001.
5. D-Glyceraldehyde 3-phosphate + Glycerone phosphate <=> D-Fructose 1,6-bisphosphate. Reaction R01068 (E2636_02840, E2636_13565), as in step 4 of module M00001.
6. D-Fructose 1,6-bisphosphate => D-Fructose 6-phosphate. D-Fructose 1,6-bisphosphate + H2O <=> D-Fructose 6-phosphate + Orthophosphate (R00762, EC 3.1.3.11). Catalysed by fructose-1,6-bisphosphatase II: glpX (E2636_13550).
7. D-Fructose 6-phosphate + D-Glyceraldehyde 3-phosphate <=> D-Erythrose 4-phosphate + D-Xylulose 5-phosphate. Reaction R01067 (tkt, E2636_16510, E2636_16515), as in step 1 of module M00007.
8. D-Erythrose 4-phosphate + Glycerone phosphate => Sedoheptulose 1,7-bisphosphate. Sedoheptulose 1,7-bisphosphate <=> Glycerone phosphate + D-Erythrose 4-phosphate (R01829, EC 4.1.2.13). Catalysed by fructose-bisphosphate aldolase, class I: E2636_02840; fructose-bisphosphate aldolase, class II: E2636_13565.
9. From the product of step 7: D-Erythrose 4-phosphate + D-Fructose 6-phosphate <=> Sedoheptulose 7-phosphate + D-Glyceraldehyde 3-phosphate. Reaction R08575 (fsa), as in step 2 of module M00007.
10. From the product of step 8: Sedoheptulose 1,7-bisphosphate => Sedoheptulose 7-phosphate. Reaction R01845. No gene is listed for this step.
11. Sedoheptulose 7-phosphate + D-Glyceraldehyde 3-phosphate <=> D-Ribose 5-phosphate + D-Xylulose 5-phosphate. Reaction R01641 (tkt, E2636_16510, E2636_16515), as in step 3 of module M00007.
12. D-Ribose 5-phosphate <=> D-Ribulose 5-phosphate. Reaction R01056 (rpiA, rpiB), as in step 5 of module M00007.
13. From the product of step 11: D-Xylulose 5-phosphate <=> D-Ribulose 5-phosphate. Reaction R01529 (E2636_10290), as in step 4 of module M00007.
14. D-Ribulose 5-phosphate => D-Ribulose 1,5-bisphosphate. Reaction R01523. No gene is listed for this step.

[Pentose phosphate pathway (Pentose phosphate cycle) (module M00004, partly present)]
1. beta-D-Glucose 6-phosphate => D-Glucono-1,5-lactone 6-phosphate. Reaction R02736 or R10907. No gene is listed for this step.
2. D-Glucono-1,5-lactone 6-phosphate => 6-Phospho-D-gluconate. Reaction R02035. No gene is listed for this step.
3. 6-Phospho-D-gluconate => D-Ribulose 5-phosphate. 6-Phospho-D-gluconate + NADP+ <=> D-Ribulose 5-phosphate + CO2 + NADPH + H+ (R01528, EC 1.1.1.44). Catalysed by 6-phosphogluconate dehydrogenase: gnd (E2636_02460), gnd (E2636_15650). Alternatively: 6-Phospho-D-gluconate + NAD+ <=> D-Ribulose 5-phosphate + CO2 + NADH + H+ (R10221, EC 1.1.1.343). Catalysed by 6-phosphogluconate dehydrogenase: gnd.
4. D-Ribulose 5-phosphate <=> D-Xylulose 5-phosphate. Reaction R01529 (E2636_10290), as in step 4 of module M00007.
5. From the product of step 3: D-Ribulose 5-phosphate <=> D-Ribose 5-phosphate. Reaction R01056 (rpiA, rpiB), as in step 5 of module M00007.
6. D-Ribose 5-phosphate + D-Xylulose 5-phosphate <=> Sedoheptulose 7-phosphate + D-Glyceraldehyde 3-phosphate. Reaction R01641 (tkt, E2636_16510, E2636_16515), as in step 3 of module M00007.
7. Sedoheptulose 7-phosphate + D-Glyceraldehyde 3-phosphate <=> D-Erythrose 4-phosphate + D-Fructose 6-phosphate. Reaction R08575 (fsa), as in step 2 of module M00007.
8. D-Erythrose 4-phosphate + D-Xylulose 5-phosphate <=> D-Fructose 6-phosphate + D-Glyceraldehyde 3-phosphate. Reaction R01067 (tkt, E2636_16510, E2636_16515), as in step 1 of module M00007.
9. D-Fructose 6-phosphate <=> alpha-D-Glucose 6-phosphate. Reaction R13199 (E2636_11970), as in step 2 of module M00001.
10. alpha-D-Glucose 6-phosphate <=> beta-D-Glucose 6-phosphate (R02739, EC 5.3.1.9). Catalysed by glucose-6-phosphate isomerase: E2636_11970.

[Methylcitrate cycle (module M00982, partly present)]
1. Oxaloacetate + Propanoyl-CoA <=> 2-Methylcitrate. 2-Methylcitrate + CoA <=> Propanoyl-CoA + Oxaloacetate + H2O (R00931, EC 2.3.3.5). Catalysed by 2-methylcitrate synthase: citZ.
2. 2-Methylcitrate => 2-Methyl-trans-aconitate. Reaction R11263. No gene is listed for this step.
3. 2-Methyl-trans-aconitate <=> (Z)-But-2-ene-1,2,3-tricarboxylate (R11264, EC 5.3.3.-). Catalysed by 2-methylaconitate isomerase: E2636_16920.
4. (Z)-But-2-ene-1,2,3-tricarboxylate <=> (2S,3R)-3-Hydroxybutane-1,2,3-tricarboxylate. (2S,3R)-3-Hydroxybutane-1,2,3-tricarboxylate <=> (Z)-But-2-ene-1,2,3-tricarboxylate + H2O (R04425, EC 4.2.1.99). Catalysed by aconitate hydratase A / 2-methylisocitrate dehydratase: acnA, E2636_17155.
5. (2S,3R)-3-Hydroxybutane-1,2,3-tricarboxylate <=> Succinate. (2S,3R)-3-Hydroxybutane-1,2,3-tricarboxylate <=> Pyruvate + Succinate (R00409, EC 4.1.3.30). Catalysed by isocitrate/methylisocitrate lyase: aceA; methylisocitrate lyase: prpB (E2636_16925).
6. Succinate <=> Fumarate. Reaction R02164 (sdhA, sdhB, E2636_06150), as in step 8 of module M00009.
7. Fumarate <=> (S)-Malate. Reaction R01082 (E2636_03975, fumC), as in step 9 of module M00009.
8. (S)-Malate => Oxaloacetate. Reaction R00342 (mdh), as in step 10 of module M00009. Alternatively: Reaction R00361 (E2636_17815), as in step 10 of module M00009.

[Semi-phosphorylative Entner-Doudoroff pathway, gluconate => glycerate-3P (module M00308, partly present)]
1. D-Gluconic acid => 2-Dehydro-3-deoxy-D-gluconate. Reaction R01538. No gene is listed for this step.
2. 2-Dehydro-3-deoxy-D-gluconate => 2-Dehydro-3-deoxy-6-phospho-D-gluconate. ATP + 2-Dehydro-3-deoxy-D-gluconate <=> ADP + 2-Dehydro-3-deoxy-6-phospho-D-gluconate (R01541, EC 2.7.1.45). Catalysed by 2-dehydro-3-deoxygluconokinase: E2636_12215, E2636_15630, E2636_16340.
3. 2-Dehydro-3-deoxy-6-phospho-D-gluconate <=> D-Glyceraldehyde 3-phosphate + Pyruvate (R05605, EC 4.1.2.14). Catalysed by 2-dehydro-3-deoxyphosphogluconate aldolase / (4S)-4-hydroxy-2-oxoglutarate aldolase: E2636_12210, eda (E2636_15625), E2636_16335.
4. D-Glyceraldehyde 3-phosphate <=> 3-Phospho-D-glyceroyl phosphate. Reaction R01061 (gap, E2636_05945), as in step 6 of module M00001. Alternatively: Reaction R01063 (E2636_05945), as in step 6 of module M00001.
5. 3-Phospho-D-glyceroyl phosphate <=> 3-Phospho-D-glycerate. Reaction R01512 (E2636_04855), as in step 7 of module M00001.

[Propanoyl-CoA metabolism, propanoyl-CoA => succinyl-CoA (module M00741, partly present)]
1. Propanoyl-CoA => (S)-Methylmalonyl-CoA. ATP + Propanoyl-CoA + HCO3- <=> ADP + Orthophosphate + (S)-Methylmalonyl-CoA (R01859, EC 6.4.1.3). Catalysed by propionyl-CoA carboxylase beta subunit: E2636_07400.
2. (S)-Methylmalonyl-CoA => (R)-Methylmalonyl-CoA. (R)-Methylmalonyl-CoA <=> (S)-Methylmalonyl-CoA (R02765, EC 5.1.99.1). Catalysed by methylmalonyl-CoA/ethylmalonyl-CoA epimerase: mce (E2636_07395), E2636_09005.
3. (R)-Methylmalonyl-CoA <=> Succinyl-CoA (R00833, EC 5.4.99.2). Catalysed by methylmalonyl-CoA mutase: E2636_07370, scpA (E2636_07375).

[Serine biosynthesis, glycerate-3P => serine (module M00020, partly present)]
1. 3-Phospho-D-glycerate => 3-Phosphonooxypyruvate. 3-Phospho-D-glycerate + NAD+ <=> 3-Phosphonooxypyruvate + NADH + H+ (R01513, EC 1.1.1.95). Catalysed by D-3-phosphoglycerate dehydrogenase / 2-oxoglutarate reductase: E2636_01605, E2636_15610.
2. 3-Phosphonooxypyruvate => O-Phospho-L-serine. Reaction R04173. No gene is listed for this step.
3. O-Phospho-L-serine => L-Serine. O-Phospho-L-serine + H2O <=> L-Serine + Orthophosphate (R00582, EC 3.1.3.3). Catalysed by phosphoserine phosphatase: E2636_01610.

[Further reactions]
* Acetyl-CoA => Malonyl-CoA. ATP + Acetyl-CoA + HCO3- <=> ADP + Orthophosphate + Malonyl-CoA (R00742, EC 6.4.1.2). Catalysed by acetyl-CoA carboxylase, biotin carboxylase subunit: accC (E2636_07255), E2636_10570; acetyl-CoA carboxylase carboxyl transferase subunit alpha: accA (E2636_05860); acetyl-CoA carboxylase carboxyl transferase subunit beta: E2636_05855; acetyl-CoA carboxylase biotin carboxyl carrier protein: accB (E2636_07250), E2636_10565.
* Crotonoyl-CoA <=> (S)-3-Hydroxybutanoyl-CoA. (S)-3-Hydroxybutanoyl-CoA <=> Crotonoyl-CoA + H2O (R03026, EC 4.2.1.150). Catalysed by short-chain-enoyl-CoA hydratase: E2636_08225.
* (S)-3-Hydroxybutanoyl-CoA <=> Acetoacetyl-CoA. (S)-3-Hydroxybutanoyl-CoA + NAD+ <=> Acetoacetyl-CoA + NADH + H+ (R01975, EC 1.1.1.35). Catalysed by 3-hydroxyacyl-CoA dehydrogenase: E2636_04970.
* Acetoacetyl-CoA <=> Acetyl-CoA. 2 Acetyl-CoA <=> CoA + Acetoacetyl-CoA (R00238, EC 2.3.1.9). Catalysed by acetyl-CoA C-acetyltransferase: E2636_00305, E2636_03645, E2636_09705, E2636_13620, E2636_15700.
* Acetoacetyl-CoA <=> (R)-3-Hydroxybutanoyl-CoA. (R)-3-Hydroxybutanoyl-CoA + NADP+ <=> Acetoacetyl-CoA + NADPH + H+ (R01977, EC 1.1.1.36). Catalysed by acetoacetyl-CoA reductase: fabG (E2636_08790).
* (R)-3-Hydroxybutanoyl-CoA <=> Crotonoyl-CoA. (R)-3-Hydroxybutanoyl-CoA <=> Crotonoyl-CoA + H2O (R03027, EC 4.2.1.55). Catalysed by 3-hydroxybutyryl-CoA dehydratase: E2636_08810.
* (2S)-Ethylmalonyl-CoA <=> (2R)-Ethylmalonyl-CoA (R09979, EC 5.1.99.1). Catalysed by methylmalonyl-CoA/ethylmalonyl-CoA epimerase: mce, E2636_09005.
* Pyruvate => Oxaloacetate. ATP + Pyruvate + HCO3- <=> ADP + Orthophosphate + Oxaloacetate (R00344, EC 6.4.1.1). Catalysed by pyruvate carboxylase: pyc (E2636_10705).
* Hydrogen peroxide => Oxygen. 2 Hydrogen peroxide <=> Oxygen + 2 H2O (R00009, EC 1.11.1.6). Catalysed by catalase: E2636_00070, E2636_14785.
* Glycine => L-Serine. 5,10-Methylenetetrahydrofolate + Glycine + H2O <=> Tetrahydrofolate + L-Serine (R00945, EC 2.1.2.1). Catalysed by glycine hydroxymethyltransferase: E2636_13485.
* (S)-Malate <=> Pyruvate. (S)-Malate + NAD+ <=> Pyruvate + CO2 + NADH + H+ (R00214, EC 1.1.1.38). Catalysed by malate dehydrogenase (oxaloacetate-decarboxylating): E2636_12380.
* Acetate => Acetyl-CoA. ATP + Acetate + CoA <=> AMP + Diphosphate + Acetyl-CoA (R00235, EC 6.2.1.1). Catalysed by acetyl-CoA synthetase: E2636_00310, acsA (E2636_03485), acsA (E2636_05705), E2636_14720.
* Formate + Tetrahydrofolate => 10-Formyltetrahydrofolate. Tetrahydrofolate + Formate + ATP <=> ADP + Orthophosphate + 10-Formyltetrahydrofolate (R00943, EC 6.3.4.3). Catalysed by formate--tetrahydrofolate ligase: E2636_01420.
* 10-Formyltetrahydrofolate => 5,10-Methenyltetrahydrofolate. 5,10-Methenyltetrahydrofolate + H2O <=> 10-Formyltetrahydrofolate + H+ (R01655, EC 3.5.4.9). Catalysed by methylenetetrahydrofolate dehydrogenase (NADP+) / methenyltetrahydrofolate cyclohydrolase: folD (E2636_07270).
* 5,10-Methenyltetrahydrofolate => 5,10-Methylenetetrahydrofolate. 5,10-Methylenetetrahydrofolate + NADP+ <=> 5,10-Methenyltetrahydrofolate + NADPH (R01220, EC 1.5.1.5). Catalysed by methylenetetrahydrofolate dehydrogenase (NADP+) / methenyltetrahydrofolate cyclohydrolase: folD.
* Propanoyl-CoA => Propenoyl-CoA. Electron-transferring flavoprotein + Propanoyl-CoA <=> Reduced electron-transferring flavoprotein + Propenoyl-CoA (R04432, EC 1.3.8.1). Catalysed by butyryl-CoA dehydrogenase: E2636_13605.
* 3-Oxopropanoate => Acetyl-CoA. 3-Oxopropanoate + CoA + NAD+ <=> Acetyl-CoA + CO2 + NADH + H+ (R00705, EC 1.2.1.18, 1.2.1.27). Catalysed by malonate-semialdehyde dehydrogenase (acetylating) / methylmalonate-semialdehyde dehydrogenase: E2636_03390, E2636_09130.
* 3-Oxopropanoate => Acetyl-CoA. 3-Oxopropanoate + CoA + NADP+ <=> Acetyl-CoA + CO2 + NADPH + H+ (R00706, EC 1.2.1.18). Catalysed by malonate-semialdehyde dehydrogenase (acetylating) / methylmalonate-semialdehyde dehydrogenase: E2636_03390, E2636_09130.
* Oxaloacetate => Phosphoenolpyruvate. ATP + Oxaloacetate <=> ADP + Phosphoenolpyruvate + CO2 (R00341, EC 4.1.1.49). Catalysed by phosphoenolpyruvate carboxykinase (ATP): pckA (E2636_05490).
* D-Ribose 5-phosphate <=> 5-Phospho-alpha-D-ribose 1-diphosphate. ATP + D-Ribose 5-phosphate <=> AMP + 5-Phospho-alpha-D-ribose 1-diphosphate (R01049, EC 2.7.6.1). Catalysed by ribose-phosphate pyrophosphokinase: E2636_18330.
* 2-Oxoglutarate <=> L-Glutamate. L-Glutamate + NADP+ + H2O <=> 2-Oxoglutarate + Ammonia + NADPH + H+ (R00248, EC 1.4.1.3). Catalysed by glutamate dehydrogenase (NAD(P)+): E2636_14840.
* Pyruvate => Acetyl-CoA. Pyruvate + CoA + NAD+ <=> Acetyl-CoA + CO2 + NADH + H+ (R00209, EC 1.2.1.104). Catalysed by pyruvate dehydrogenase E1 component subunit alpha: pdhA (E2636_10805); pyruvate dehydrogenase E1 component subunit beta: E2636_10800; dihydrolipoyl dehydrogenase: lpdA, E2636_08180; pyruvate dehydrogenase E2 component (dihydrolipoyllysine-residue acetyltransferase): E2636_10795.
* Butanoyl-CoA => Crotonoyl-CoA. Butanoyl-CoA + FAD <=> FADH2 + Crotonoyl-CoA (R01175, EC 1.3.8.1). Catalysed by butyryl-CoA dehydrogenase: E2636_13605.
* (S)-3-Hydroxybutanoyl-CoA <=> Acetoacetyl-CoA. (S)-3-Hydroxybutanoyl-CoA + NADP+ <=> Acetoacetyl-CoA + NADPH + H+ (R01976, EC 1.1.1.157). Catalysed by 3-hydroxybutyryl-CoA dehydrogenase: E2636_08235, E2636_13615.
* 2-Oxoglutarate => Succinyl-CoA. 2-Oxoglutarate + CoA + NAD+ <=> Succinyl-CoA + CO2 + NADH + H+ (R08549, EC 1.2.1.105). Catalysed by 2-oxoglutarate dehydrogenase E1 component: E2636_08480; dihydrolipoyl dehydrogenase: lpdA, E2636_08180; 2-oxoglutarate dehydrogenase E2 component (dihydrolipoamide succinyltransferase): odhB.
* alpha-D-Glucose 6-phosphate <=> beta-D-Fructose 6-phosphate (R02740, EC 5.3.1.9). Catalysed by glucose-6-phosphate isomerase: E2636_11970.
* L-Serine => Ammonia + Pyruvate. L-Serine <=> Pyruvate + Ammonia (R00220, EC 4.3.1.17, 4.3.1.19). Catalysed by L-serine dehydratase: sdaAA (E2636_10255), sdaAB (E2636_10260); threonine dehydratase: E2636_00800, eutB (E2636_15875).
* D-Gluconic acid => 6-Phospho-D-gluconate. ATP + D-Gluconic acid <=> ADP + 6-Phospho-D-gluconate (R01737, EC 2.7.1.12). Catalysed by gluconokinase: gntK (E2636_02450).
* Formaldehyde => Formate. S-(Hydroxymethyl)glutathione + NAD+ <=> S-Formylglutathione + NADH + H+ (R06983, EC 1.1.1.284). Catalysed by S-(hydroxymethyl)glutathione dehydrogenase / alcohol dehydrogenase: E2636_17140.

[Modules complete in this genome]
* Cysteine biosynthesis, serine => cysteine (M00021)
* Formaldehyde assimilation, ribulose monophosphate pathway (M00345)
* Citrate cycle, first carbon oxidation, oxaloacetate => 2-oxoglutarate (M00010)
* Citrate cycle, second carbon oxidation, 2-oxoglutarate => oxaloacetate (M00011)
* Glyoxylate cycle (M00012)
* Glycolysis, core module involving three-carbon compounds (M00002)
* PRPP biosynthesis, ribose-5P => PRPP (M00005)
* Glycolysis (Embden-Meyerhof pathway), glucose => pyruvate (M00001)
* Pentose phosphate pathway, non-oxidative phase, fructose-6P => ribose-5P (M00007)
* Citrate cycle (TCA cycle, Krebs cycle) (M00009)
* Glycine cleavage system (M00621)
* Phosphate acetyltransferase-acetate kinase pathway, acetyl-CoA => acetate (M00579)
* Pentose phosphate pathway, archaea, fructose-6P => ribose-5P (M00580)
* Pyruvate oxidation, pyruvate => acetyl-CoA (M00307)
